One subsystem of EMBL GEMs Porphyromonas gingivicanis JCM 15907, a genome-scale metabolic model of Porphyromonas gingivicanis JCM 15907: 23 reactions and 1 gene.
The model file names no subsystems; reactions are grouped by the subsystem or pathway that their identifiers have in BiGG, VMH, KEGG or MetaCyc, so a group may be only a fragment of its pathway.

1. GlcNAc-anhMurNAc transport via diffusion (extracellular to periplasm)
   N-Acetyl-D-glucosamine(anhydrous)N-Acetylmuramic acid [extracellular space] <-> N-Acetyl-D-glucosamine(anhydrous)N-Acetylmuramic acid [periplasm]

2. Chloride (Cl-1) transport via diffusion (extracellular to periplasm)
   Chloride [extracellular space] <-> Chloride [periplasm]

3. Cobalt (Co+2) transport via diffusion (extracellular to periplasm)
   Co2+ [extracellular space] <-> Co2+ [periplasm]

4. Copper (Cu+2) transport via diffusion (extracellular to periplasm)
   Cu2+ [extracellular space] <-> Cu2+ [periplasm]

5. Cytidine transport via diffusion (extracellular to periplasm)
   Cytidine [extracellular space] <-> Cytidine [periplasm]

6. Deoxyguanosine transport via diffusion (extracellular to periplasm)
   Deoxyguanosine [extracellular space] <-> Deoxyguanosine [periplasm]

7. Deoxyinosine transport via diffusion (extracellular to periplasm)
   Deoxyinosine [extracellular space] <-> Deoxyinosine [periplasm]

8. Ethanolamine transport via diffusion (extracellular)
   Ethanolamine [extracellular space] <-> Ethanolamine [periplasm]

9. Ethanol transport via diffusion (extracellular to periplasm)
   Ethanol [extracellular space] <-> Ethanol [periplasm]

10. Formaldehyde transport via diffusion (extracellular to periplasm)
   Formaldehyde [extracellular space] <-> Formaldehyde [periplasm]

11. Iron (II) transport via diffusion (extracellular to periplasm)
   Fe2+ [extracellular space] <-> Fe2+ [periplasm]

12. Fumarate transport via diffusion (extracellular to periplasm)
   Fumarate [extracellular space] <-> Fumarate [periplasm]

13. L-glutamine transport via diffusion (extracellular to periplasm)
   L-Glutamine [extracellular space] <-> L-Glutamine [periplasm]

14. Guanosine transport via diffusion (extracellular to periplasm)
   Guanosine [extracellular space] <-> Guanosine [periplasm]

15. H2O transport via diffusion (extracellular to periplasm)
   H2O [extracellular space] <-> H2O [periplasm]
   Genes: WP_025842325.1 (can also be spontaneous)

16. Hexanoate transport via diffusion (extracellular to periplasm)
   Hexanoate (n-C6:0) [extracellular space] <-> Hexanoate (n-C6:0) [periplasm]

17. Manganese (Mn+2) transport via diffusion (extracellular to periplasm)
   Mn2+ [extracellular space] <-> Mn2+ [periplasm]

18. Sodium transport via diffusion (extracellular to periplasm)
   Sodium [extracellular space] <-> Sodium [periplasm]

19. Ammonia transport via diffusion (extracellular to periplasm)
   Ammonium [extracellular space] <-> Ammonium [periplasm]
   Genes: none (spontaneous)

20. L-Prolinylglycine transport via diffusion (extracellular to periplasm)
   L-Prolinylglycine [extracellular space] <-> L-Prolinylglycine [periplasm]

21. Thymidine transport via diffusion (extracellular to periplasm)
   Thymidine [extracellular space] <-> Thymidine [periplasm]

22. Xanthosine transport via diffusion (extracellular to periplasm)
   Xanthosine [extracellular space] <-> Xanthosine [periplasm]

23. Zinc (Zn+2) transport via diffusion (extracellular to periplasm)
   Zinc [extracellular space] <-> Zinc [periplasm]

Subsystem: Transport, Outer Membrane Porin